A KEGG organism pathway
Organism: Thiorhodovibrio litoralis (Prokaryotes > Bacteria > other Gammaproteobacteria > Thiorhodovibrio) (part 2 of 2)
Projected from a reference pathway through KEGG orthologs, so not all of it need apply to this organism.

Further reactions
  Acetylene <=> Ethylene. Acetylene + Reduced ferredoxin + 2 H+ + ATP + H2O <=> Ethylene + Oxidized ferredoxin + ADP + Orthophosphate (R05496, EC 1.18.6.1). Catalysed by nitrogenase molybdenum-iron protein alpha chain: nifD_1 (Thiosp_00781); nitrogenase iron protein NifH: nifH1_1 (Thiosp_00780); nitrogenase molybdenum-iron protein beta chain: nifK_1 (Thiosp_00782).
  Glycolate <=> Glyoxylate. Glycolate + Oxygen <=> Glyoxylate + Hydrogen peroxide (R00475, EC 1.1.3.15). Catalysed by glycolate dehydrogenase iron-sulfur subunit: glpC (Thiosp_03715).
  Glycolate <=> Glyoxylate. Glycolate + Acceptor <=> Glyoxylate + Reduced acceptor (R00476, EC 1.1.99.14). Catalysed by glycolate dehydrogenase iron-sulfur subunit: glpC.
  Glycolate <=> Glyoxylate. Glycolate + NAD+ <=> Glyoxylate + NADH + H+ (R00717, EC 1.1.1.29). Catalysed by glycerate dehydrogenase: hprA_1.
  Pyruvate <=> Phosphoenolpyruvate. ATP + Pyruvate <=> ADP + Phosphoenolpyruvate (R00200, EC 2.7.1.40). Catalysed by pyruvate kinase: pykA (Thiosp_00933), pyk (Thiosp_01563).
  Pyruvate <=> Acetyl-CoA. Pyruvate + CoA + NAD+ <=> Acetyl-CoA + CO2 + NADH + H+ (R00209, EC 1.2.1.104). Catalysed by pyruvate dehydrogenase E1 component: aceE (Thiosp_01021); dihydrolipoyl dehydrogenase: lpdA (Thiosp_01018); pyruvate dehydrogenase E2 component (dihydrolipoyllysine-residue acetyltransferase): aceF (Thiosp_01020).
  Succinate semialdehyde <=> Succinate. Succinate semialdehyde + NAD+ + H2O <=> Succinate + NADH + H+ (R00713, EC 1.2.1.16). Catalysed by succinate-semialdehyde dehydrogenase / glutarate-semialdehyde dehydrogenase: gabD1, sad_1, sad_2.
  Succinate semialdehyde <=> Succinate. Succinate semialdehyde + NADP+ + H2O <=> Succinate + NADPH + H+ (R00714, EC 1.2.1.16, 1.2.1.79). Catalysed by succinate-semialdehyde dehydrogenase / glutarate-semialdehyde dehydrogenase: gabD1, sad_1, sad_2.
  Oxaloacetate <=> Phosphoenolpyruvate. GTP + Oxaloacetate <=> GDP + Phosphoenolpyruvate + CO2 (R00431, EC 4.1.1.32). Catalysed by phosphoenolpyruvate carboxykinase (GTP): pckG (Thiosp_04651).
  Oxaloacetate <=> Phosphoenolpyruvate. ITP + Oxaloacetate <=> IDP + Phosphoenolpyruvate + CO2 (R00726, EC 4.1.1.32). Catalysed by phosphoenolpyruvate carboxykinase (GTP): pckG.
  L-Glutamate <=> L-Glutamine. 2 L-Glutamate + 2 Oxidized ferredoxin <=> L-Glutamine + 2-Oxoglutarate + 2 Reduced ferredoxin + 2 H+ (R00021, EC 1.4.7.1). Catalysed by glutamate synthase (ferredoxin): gltB (Thiosp_04700).
  L-Glutamate <=> L-Glutamine. 2 L-Glutamate + NADP+ <=> L-Glutamine + 2-Oxoglutarate + NADPH + H+ (R00114, EC 1.4.1.13). Catalysed by glutamate synthase (NADPH) small chain: gltD.
  L-Glutamate <=> 2-Oxoglutarate. L-Glutamate + NAD+ + H2O <=> 2-Oxoglutarate + Ammonia + NADH + H+ (R00243, EC 1.4.1.3). Catalysed by glutamate dehydrogenase (NAD(P)+): gdhA.
  2-Oxoglutarate <=> Succinyl-CoA. 2-Oxoglutarate + CoA + NAD+ <=> Succinyl-CoA + CO2 + NADH + H+ (R08549, EC 1.2.1.105). Catalysed by 2-oxoglutarate dehydrogenase E1 component: sucA (Thiosp_02849); dihydrolipoyl dehydrogenase: lpdA; 2-oxoglutarate dehydrogenase E2 component (dihydrolipoamide succinyltransferase): sucB (Thiosp_02850).
  L-Glutamate <=> 4-Aminobutanoate. L-Glutamate <=> 4-Aminobutanoate + CO2 (R00261, EC 4.1.1.15). Catalysed by glutamate decarboxylase: gadB (Thiosp_03813).
  4-Aminobutanoate <=> Succinate semialdehyde. 4-Aminobutanoate + 2-Oxoglutarate <=> Succinate semialdehyde + L-Glutamate (R01648, EC 2.6.1.19). Catalysed by 5-aminovalerate/4-aminobutyrate aminotransferase: gabT.
  L-Glutamate <=> L-Glutamyl-tRNA(Glu). tRNA(Glu) + L-Glutamate + ATP <=> L-Glutamyl-tRNA(Glu) + Diphosphate + AMP (R05578, EC 6.1.1.17). Catalysed by glutamyl-tRNA synthetase: gltX (Thiosp_00803).
  L-Glutamyl-tRNA(Glu) <=> (S)-4-Amino-5-oxopentanoate. L-Glutamyl-tRNA(Glu) + NADPH + H+ <=> (S)-4-Amino-5-oxopentanoate + tRNA(Glu) + NADP+ (R04109, EC 1.2.1.70). Catalysed by glutamyl-tRNA reductase: hemA (Thiosp_03450).
  (S)-4-Amino-5-oxopentanoate <=> 5-Aminolevulinate. 5-Aminolevulinate <=> (S)-4-Amino-5-oxopentanoate (R02272, EC 5.4.3.8). Catalysed by glutamate-1-semialdehyde 2,1-aminomutase: hemL (Thiosp_01371).
  5-Aminolevulinate <=> Porphobilinogen. 2 5-Aminolevulinate <=> Porphobilinogen + 2 H2O (R00036, EC 4.2.1.24). Catalysed by porphobilinogen synthase: hemB (Thiosp_02790).
  Porphobilinogen <=> Hydroxymethylbilane. 4 Porphobilinogen + H2O <=> Hydroxymethylbilane + 4 Ammonia (R00084, EC 2.5.1.61). Catalysed by hydroxymethylbilane synthase: hemC (Thiosp_02856).
  Hydroxymethylbilane <=> Uroporphyrinogen III. Hydroxymethylbilane <=> Uroporphyrinogen III + H2O (R03165, EC 4.2.1.75). Catalysed by uroporphyrinogen-III synthase: hemD_1 (Thiosp_01692), hemD_2 (Thiosp_02857).
  Uroporphyrinogen III <=> Precorrin 2. 2 S-Adenosyl-L-methionine + Uroporphyrinogen III <=> 2 S-Adenosyl-L-homocysteine + Precorrin 2 (R03194, EC 2.1.1.107). Catalysed by uroporphyrin-III C-methyltransferase / precorrin-2 dehydrogenase / sirohydrochlorin ferrochelatase: cysG (Thiosp_03276).
  Precorrin 2 <=> Sirohydrochlorin. Precorrin 2 + NAD+ <=> Sirohydrochlorin + NADH + H+ (R03947, EC 1.3.1.76). Catalysed by uroporphyrin-III C-methyltransferase / precorrin-2 dehydrogenase / sirohydrochlorin ferrochelatase: cysG.
  3-Phospho-D-glycerate <=> 3-Phosphonooxypyruvate. 3-Phospho-D-glycerate + NAD+ <=> 3-Phosphonooxypyruvate + NADH + H+ (R01513, EC 1.1.1.95). Catalysed by D-3-phosphoglycerate dehydrogenase / 2-oxoglutarate reductase: serA (Thiosp_02608).
  D-Fructose 6-phosphate <=> D-Erythrose 4-phosphate. D-Fructose 6-phosphate + Orthophosphate <=> Acetyl phosphate + D-Erythrose 4-phosphate + H2O (R00761, EC 4.1.2.22). Catalysed by xylulose-5-phosphate/fructose-6-phosphate phosphoketolase: xpkA (Thiosp_01912).
  D-Fructose 6-phosphate <=> D-Fructose 1,6-bisphosphate. Diphosphate + D-Fructose 6-phosphate <=> Orthophosphate + D-Fructose 1,6-bisphosphate (R00764, EC 2.7.1.90). Catalysed by ATP-dependent phosphofructokinase / diphosphate-dependent phosphofructokinase: pfp.
  D-Ribose 5-phosphate <=> 5-Phospho-alpha-D-ribose 1-diphosphate. ATP + D-Ribose 5-phosphate <=> AMP + 5-Phospho-alpha-D-ribose 1-diphosphate (R01049, EC 2.7.6.1). Catalysed by ribose-phosphate pyrophosphokinase: prs (Thiosp_03446).
  Glutaconyl-1-CoA <=> Crotonoyl-CoA. Glutaconyl-1-CoA <=> Crotonoyl-CoA + CO2 (R03028, EC 1.3.8.6, 7.2.4.5). Catalysed by carboxybiotin decarboxylase: gcdB (Thiosp_03768).
  D-Lysine <=> 6-Amino-2-oxohexanoate. D-Lysine + 2-Oxo acid <=> 6-Amino-2-oxohexanoate + D-Amino acid (R02851, EC 2.6.1.21). Catalysed by D-alanine transaminase: dat (Thiosp_00223).
  L-Serine <=> O-Acetyl-L-serine. L-Serine + Acetyl-CoA <=> O-Acetyl-L-serine + CoA (R00586, EC 2.3.1.30). Catalysed by serine O-acetyltransferase: cysE (Thiosp_00506).
  L-Serine <=> 5,10-Methylenetetrahydromethanopterin. L-Serine + 5,6,7,8-Tetrahydromethanopterin <=> 5,10-Methylenetetrahydromethanopterin + Glycine + H2O (R09099, EC 2.1.2.1). Catalysed by glycine hydroxymethyltransferase: glyA2.
  2-Phospho-D-glycerate <=> 3-Phospho-D-glycerate (R01518, EC 5.4.2.12). Catalysed by 2,3-bisphosphoglycerate-independent phosphoglycerate mutase: gpmI (Thiosp_01396).
  alpha-D-Glucose 6-phosphate <=> beta-D-Fructose 6-phosphate (R02740, EC 5.3.1.9). Catalysed by glucose-6-phosphate isomerase: pgi.
  4-Hydroxybenzoate <=> Phenol. 4-Hydroxybenzoate <=> Phenol + CO2 (R01238, EC 4.1.1.61). Catalysed by flavin prenyltransferase: Thiosp_01369.
  L-Aspartate 4-semialdehyde <=> (2S,4S)-4-Hydroxy-2,3,4,5-tetrahydrodipicolinate. L-Aspartate 4-semialdehyde + Pyruvate <=> (2S,4S)-4-Hydroxy-2,3,4,5-tetrahydrodipicolinate + H2O (R10147, EC 4.3.3.7). Catalysed by 4-hydroxy-tetrahydrodipicolinate synthase: dapA (Thiosp_02819).
  (S)-Allantoin <=> Allantoate. (S)-Allantoin + H2O <=> Allantoate (R02425, EC 3.5.2.5). Catalysed by allantoinase: Thiosp_01977.
  Urea <=> HCO3- + Ammonia. Urea + 2 H2O <=> HCO3- + 2 Ammonia (R13420, EC 3.5.1.5). Catalysed by urease subunit alpha: ureC_1 (Thiosp_01033), ureC_2 (Thiosp_02689); urease subunit beta: ureB_1 (Thiosp_01032), ureB_2 (Thiosp_02690); urease subunit gamma: ureA_1 (Thiosp_01031), ureA_2 (Thiosp_02691).
  Ammonia <=> L-Glutamine. ATP + L-Glutamate + Ammonia <=> ADP + Orthophosphate + L-Glutamine (R00253, EC 6.3.1.2). Catalysed by glutamine synthetase: glnA (Thiosp_00295).
  Sulfite <=> Sulfate. Sulfite + Quinone + H2O <=> Sulfate + Hydroquinone (R11487, EC 1.8.5.6). Catalysed by sulfite dehydrogenase (quinone) subunit SoeA: soeA (Thiosp_01600); sulfite dehydrogenase (quinone) subunit SoeB: soeB (Thiosp_01601); sulfite dehydrogenase (quinone) subunit SoeC: soeC (Thiosp_01602).
  O-Succinyl-L-homoserine + Hydrogen sulfide <=> L-Homocysteine + Succinate (R01288, EC 2.5.1.-). Catalysed by O-succinylhomoserine sulfhydrylase: metZ (Thiosp_02563).
  Hydrogen sulfide <=> Polysulfide. n Hydrogen sulfide + n Quinone <=> Polysulfide + n Hydroquinone (R10152, EC 1.8.5.4). Catalysed by sulfide:quinone oxidoreductase: sqrF (Thiosp_01541), sqrD (Thiosp_02348).
  Sulfur <=> Hydrogen sulfide + Sulfite. 4 Sulfur + 4 H2O + Oxygen <=> 2 Hydrogen sulfide + 2 Sulfite (R07365, EC 1.13.11.55). Catalysed by sulfur oxygenase/reductase: Thiosp_00861.
  Nitrogen <=> Ammonia. 16 ATP + Nitrogen + 8 Reduced ferredoxin + 8 H+ + 16 H2O <=> 16 Orthophosphate + 16 ADP + 8 Oxidized ferredoxin + 2 Ammonia + Hydrogen (R05185, EC 1.18.6.1). Catalysed by nitrogenase molybdenum-iron protein alpha chain: nifD_1; nitrogenase iron protein NifH: nifH1_1; nitrogenase molybdenum-iron protein beta chain: nifK_1.
  Thiosulfate <=> Sulfite. Thiosulfate + Cyanide ion <=> Sulfite + Thiocyanate (R01931, EC 2.8.1.1). Catalysed by thiosulfate/3-mercaptopyruvate sulfurtransferase: Thiosp_03786.
  D-Glucose 1-phosphate <=> UDP-glucose. UTP + D-Glucose 1-phosphate <=> Diphosphate + UDP-glucose (R00289, EC 2.7.7.9). Catalysed by UTP--glucose-1-phosphate uridylyltransferase: gtaB (Thiosp_03917).
  UDP-glucose <=> UDP-glucuronate. UDP-glucose + H2O + 2 NAD+ <=> UDP-glucuronate + 2 NADH + 2 H+ (R00286, EC 1.1.1.22). Catalysed by UDPglucose 6-dehydrogenase: ywqF (Thiosp_03442).
  Trithionate <=> HSO3-. Trithionate + HO- + NAD+ + 2 H2O <=> 3 HSO3- + NADH + H+ (R00295, EC 1.8.1.22). Catalysed by dissimilatory sulfite reductase alpha subunit: dsrA; dissimilatory sulfite reductase beta subunit: dsrB; dissimilatory sulfite reductase flavoprotein subunit: dsrK.
  O-Phospho-L-serine <=> L-Serine. O-Phospho-L-serine + H2O <=> L-Serine + Orthophosphate (R00582, EC 3.1.3.3). Catalysed by phosphoserine phosphatase: serB (Thiosp_03947).
  Ethanol <=> Acetaldehyde. Ethanol + NAD+ <=> Acetaldehyde + NADH + H+ (R00754, EC 1.1.1.1). Catalysed by alcohol dehydrogenase: yueD (Thiosp_01979).
  D-Fructose 1-phosphate <=> Glycerone phosphate. D-Fructose 1-phosphate <=> Glycerone phosphate + D-Glyceraldehyde (R02568, EC 4.1.2.13). Catalysed by fructose-bisphosphate aldolase, class II: fda.
  beta-D-Glucose <=> beta-D-Glucose 6-phosphate. ATP + beta-D-Glucose <=> ADP + beta-D-Glucose 6-phosphate (R01600, EC 2.7.1.2). Catalysed by glucokinase: glk (Thiosp_01044).
  alpha-D-Glucose <=> alpha-D-Glucose 6-phosphate. ATP + alpha-D-Glucose <=> ADP + alpha-D-Glucose 6-phosphate (R01786, EC 2.7.1.2). Catalysed by glucokinase: glk.
  D-Glucose 1-phosphate <=> alpha-D-Glucose 6-phosphate (R00959, EC 5.4.2.2). Catalysed by phosphoglucomutase: pgm (Thiosp_00530); phosphomannomutase / phosphoglucomutase: algC (Thiosp_00615).
  Benzoyl phosphate <=> Benzoate. Benzoyl phosphate + H2O <=> Benzoate + Orthophosphate (R01421, EC 3.6.1.7). Catalysed by acylphosphatase: acyP (Thiosp_01374).
  Pyridoxamine <=> Pyridoxal. Pyridoxamine + H2O + Oxygen <=> Pyridoxal + Ammonia + Hydrogen peroxide (R01710, EC 1.4.3.5). Catalysed by pyridoxamine 5'-phosphate oxidase: pdxH (Thiosp_03618).
  Pyridoxine <=> Pyridoxal. Pyridoxine + Oxygen <=> Pyridoxal + Hydrogen peroxide (R01711, EC 1.4.3.5). Catalysed by pyridoxamine 5'-phosphate oxidase: pdxH.
  O-Phospho-L-homoserine <=> L-Threonine. O-Phospho-L-homoserine + H2O <=> L-Threonine + Orthophosphate (R01466, EC 4.2.3.1). Catalysed by threonine synthase: thrC (Thiosp_03092).
  L-Homoserine <=> L-Aspartate 4-semialdehyde. L-Homoserine + NAD+ <=> L-Aspartate 4-semialdehyde + NADH + H+ (R01773, EC 1.1.1.3). Catalysed by homoserine dehydrogenase: hom (Thiosp_02417).
  L-Homoserine <=> L-Aspartate 4-semialdehyde. L-Homoserine + NADP+ <=> L-Aspartate 4-semialdehyde + NADPH + H+ (R01775, EC 1.1.1.3). Catalysed by homoserine dehydrogenase: hom.
  L-Homoserine <=> O-Succinyl-L-homoserine. Succinyl-CoA + L-Homoserine <=> CoA + O-Succinyl-L-homoserine (R01777, EC 2.3.1.46). Catalysed by homoserine O-succinyltransferase/O-acetyltransferase: metA (Thiosp_01598).
  N-Succinyl-LL-2,6-diaminoheptanedioate <=> LL-2,6-Diaminoheptanedioate. N-Succinyl-LL-2,6-diaminoheptanedioate + H2O <=> Succinate + LL-2,6-Diaminoheptanedioate (R02734, EC 3.5.1.18). Catalysed by succinyl-diaminopimelate desuccinylase: dapE (Thiosp_00796).
  LL-2,6-Diaminoheptanedioate <=> meso-2,6-Diaminoheptanedioate (R02735, EC 5.1.1.7). Catalysed by diaminopimelate epimerase: dapF (Thiosp_02809).
  meso-2,6-Diaminoheptanedioate <=> L-Lysine. meso-2,6-Diaminoheptanedioate <=> L-Lysine + CO2 (R00451, EC 4.1.1.20). Catalysed by diaminopimelate decarboxylase: lysA (Thiosp_02787).
  O-Phospho-L-serine <=> 3-Phosphonooxypyruvate. O-Phospho-L-serine + 2-Oxoglutarate <=> 3-Phosphonooxypyruvate + L-Glutamate (R04173, EC 2.6.1.52). Catalysed by phosphoserine aminotransferase: serC (Thiosp_02609).
  2,3,4,5-Tetrahydrodipicolinate <=> (2S,4S)-4-Hydroxy-2,3,4,5-tetrahydrodipicolinate. 2,3,4,5-Tetrahydrodipicolinate + NAD+ + H2O <=> (2S,4S)-4-Hydroxy-2,3,4,5-tetrahydrodipicolinate + NADH + H+ (R04198, EC 1.17.1.8). Catalysed by 4-hydroxy-tetrahydrodipicolinate reductase: dapB (Thiosp_01566).
  2,3,4,5-Tetrahydrodipicolinate <=> (2S,4S)-4-Hydroxy-2,3,4,5-tetrahydrodipicolinate. 2,3,4,5-Tetrahydrodipicolinate + NADP+ + H2O <=> (2S,4S)-4-Hydroxy-2,3,4,5-tetrahydrodipicolinate + NADPH + H+ (R04199, EC 1.17.1.8). Catalysed by 4-hydroxy-tetrahydrodipicolinate reductase: dapB.
  2,3,4,5-Tetrahydrodipicolinate <=> N-Succinyl-2-L-amino-6-oxoheptanedioate. Succinyl-CoA + 2,3,4,5-Tetrahydrodipicolinate + H2O <=> CoA + N-Succinyl-2-L-amino-6-oxoheptanedioate (R04365, EC 2.3.1.117). Catalysed by 2,3,4,5-tetrahydropyridine-2,6-dicarboxylate N-succinyltransferase: dapD (Thiosp_00797).
  N-Succinyl-LL-2,6-diaminoheptanedioate <=> N-Succinyl-2-L-amino-6-oxoheptanedioate. N-Succinyl-LL-2,6-diaminoheptanedioate + 2-Oxoglutarate <=> N-Succinyl-2-L-amino-6-oxoheptanedioate + L-Glutamate (R04475, EC 2.6.1.17). Catalysed by acetylornithine/N-succinyldiaminopimelate aminotransferase: argD (Thiosp_01581); N-succinyldiaminopimelate aminotransferase: dapL (Thiosp_00798).
  trans-3-Chloro-2-propene-1-ol <=> trans-3-Chloroallyl aldehyde. trans-3-Chloro-2-propene-1-ol + NAD+ <=> trans-3-Chloroallyl aldehyde + NADH + H+ (R05233, EC 1.1.1.1). Catalysed by alcohol dehydrogenase: yueD.
  cis-3-Chloro-2-propene-1-ol <=> cis-3-Chloroallyl aldehyde. cis-3-Chloro-2-propene-1-ol + NAD+ <=> cis-3-Chloroallyl aldehyde + NADH + H+ (R05234, EC 1.1.1.1). Catalysed by alcohol dehydrogenase: yueD.
  Phenylpropanoate <=> cis-3-(Carboxy-ethyl)-3,5-cyclo-hexadiene-1,2-diol. Phenylpropanoate + Oxygen + NADH + H+ <=> cis-3-(Carboxy-ethyl)-3,5-cyclo-hexadiene-1,2-diol + NAD+ (R06782, EC 1.14.12.19). Catalysed by 3-phenylpropionate/trans-cinnamate dioxygenase ferredoxin component: carAc.
  1-Hydroxymethylnaphthalene <=> 1-Naphthaldehyde. 1-Hydroxymethylnaphthalene + NAD+ <=> 1-Naphthaldehyde + NADH + H+ (R06917, EC 1.1.1.1). Catalysed by alcohol dehydrogenase: yueD.
  (2-Naphthyl)methanol <=> 2-Naphthaldehyde. (2-Naphthyl)methanol + NAD+ <=> 2-Naphthaldehyde + NADH + H+ (R06927, EC 1.1.1.1). Catalysed by alcohol dehydrogenase: yueD.
  Trinitrotoluene <=> 4-Hydroxylamino-2,6-dinitrotoluene. Trinitrotoluene + 2 NADPH + 2 H+ <=> 4-Hydroxylamino-2,6-dinitrotoluene + 2 NADP+ + H2O (R08014, EC 1.-.-.-). Catalysed by N-ethylmaleimide reductase: nemA (Thiosp_04562).
  2,4-Diamino-6-nitrotoluene <=> 2,4-Diamino-6-hydroxylaminotoluene (R08034, EC 1.12.99.6). Catalysed by hydrogenase large subunit: hyaB_1 (Thiosp_01887), hyaB_2 (Thiosp_02759), hybC_1 (Thiosp_03935), hoxG (Thiosp_04182); hydrogenase small subunit: hoxK_1 (Thiosp_01890), hynB1 (Thiosp_02758), hybO (Thiosp_03932), hoxK_2 (Thiosp_04181).
  2,4-Diamino-6-hydroxylaminotoluene <=> 2,4,6-Triaminotoluene (R08035, EC 1.8.1.22). Catalysed by dissimilatory sulfite reductase alpha subunit: dsrA; dissimilatory sulfite reductase beta subunit: dsrB; dissimilatory sulfite reductase flavoprotein subunit: dsrK.
  Trinitrotoluene <=> 4-Hydroxylamino-2,6-dinitrotoluene. Trinitrotoluene + 2 NADH + 2 H+ <=> 4-Hydroxylamino-2,6-dinitrotoluene + 2 NAD+ + H2O (R08017, EC 1.-.-.-). Catalysed by N-ethylmaleimide reductase: nemA.
  Trinitrotoluene <=> 2-Hydroxylamino-4,6-dinitrotoluene. Trinitrotoluene + 2 NADH + 2 H+ <=> 2-Hydroxylamino-4,6-dinitrotoluene + 2 NAD+ + H2O (R08042, EC 1.-.-.-). Catalysed by N-ethylmaleimide reductase: nemA.

Other genes on the map
  prpB (Thiosp_00682): Methylisocitrate lyase [K03417; EC 4.1.3.30]
  dml (Thiosp_01967): 2,3-dimethylmalate lyase [K03417; EC 4.1.3.30]

The pathway described above: Microbial metabolism in diverse environments - Thiorhodovibrio litoralis
KEGG pathway tlr01120

Modules complete in this genome
  Pentose phosphate pathway (Pentose phosphate cycle) (M00004)
  Pentose phosphate pathway, oxidative phase, glucose-6P => ribulose-5P (M00006)
  Pentose phosphate pathway, non-oxidative phase, fructose-6P => ribose-5P (M00007)
  Sulfur oxidation, SOX system, thiosulfate => sulfate (M00595)
  Phosphate acetyltransferase-acetate kinase pathway, acetyl-CoA => acetate (M00579)
  Dissimilatory sulfate reduction, sulfate => H2S (M00596)
  Reductive pentose phosphate cycle (Calvin cycle) (M00165)
  CAM (Crassulacean acid metabolism), light (M00169)
  Nitrogen fixation, nitrogen => ammonia (M00175)
  Sulfide oxidation, sulfide => sulfur (M00985)

Related pathways
  Glycolysis / Gluconeogenesis; Citrate cycle (TCA cycle); Pentose phosphate pathway; Fructose and mannose metabolism; Ascorbate and aldarate metabolism; Purine metabolism; Glycine, serine and threonine metabolism; Lysine biosynthesis; Lysine degradation; Tyrosine metabolism; Phenylalanine metabolism; Benzoate degradation; Inositol phosphate metabolism; Pyruvate metabolism; Chloroalkane and chloroalkene degradation; Naphthalene degradation; Aminobenzoate degradation; Glyoxylate and dicarboxylate metabolism; Nitrotoluene degradation; Methane metabolism; Carbon fixation by Calvin cycle; Other carbon fixation pathways; Vitamin B6 metabolism; Nicotinate and nicotinamide metabolism; Nitrogen metabolism; Sulfur metabolism
